archaetidylserine and archaetidylethanolamine biosynthesis in Bacteroides rodentium
Subsystem of . (ModelSEED/MicrobiomeNotebooks), a genome-scale metabolic model of Bacteroides rodentium. It holds 4 reactions.
The model file names no subsystems; reactions are grouped by the subsystem or pathway that their identifiers have in BiGG, VMH, KEGG or MetaCyc, so a group may be only a fragment of its pathway.

1. rxn44084_c0, EC 2.7.7.67
   (2S)-2,3-bis{[(3R,7R,11R)-3,7,11,15-tetramethylhexadecyl]oxy}propyl phosphate + CTP → PPi + 5'-O-[({[(2S)-2,3-bis{[(3R,7R,11R)-3,7,11,15-tetramethylhexadecyl]oxy}propoxy]phosphinato}oxy)phosphinato]cytidine  (cytosol)

2. rxn41413_c0, EC 2.7.8.38
   L-Serine + 5'-O-[({[(2S)-2,3-bis{[(3R,7R,11R)-3,7,11,15-tetramethylhexadecyl]oxy}propoxy]phosphinato}oxy)phosphinato]cytidine → CMP + H+ + (2S,8S,13R,17R,21R)-2-azaniumyl-13,17,21,25-tetramethyl-5-oxido-8-{[(3R,7R,11R)-3,7,11,15-tetramethylhexadecyl]oxy}-4,6,10-trioxa-5-phosphahexacosan-1-oate 5-oxide  (cytosol)

3. rxn45998_c0
   H+ + (2S,8S,13R,17R,21R)-2-azaniumyl-13,17,21,25-tetramethyl-5-oxido-8-{[(3R,7R,11R)-3,7,11,15-tetramethylhexadecyl]oxy}-4,6,10-trioxa-5-phosphahexacosan-1-oate 5-oxide → CO2 + 2,3-O-phytanyl-sn-glycero-1-phosphoethanolamine  (cytosol)

4. archaetidylserine decarboxylase (rxn21234_c0)
   H+ + (2S,8S,12E,16E,20E)-2-azaniumyl-13,17,21,25-tetramethyl-5-oxido-8-{[(2E,6E,10E)-3,7,11,15-tetramethylhexadeca-2,6,10,14-tetraen-1-yl]oxy}-4,6,10-trioxa-5-phosphahexacosa-12,16,20,24-tetraen-1-oate 5-oxide → CO2 + 2,3-bis-O-geranylgeranyl-sn-glycero-1-phosphoethanolamine  (cytosol)